Synthesis and degradation of ketone bodies in Tardibacter chloracetimidivorans
Subsystem of 1921510.0 (lanl/friendlyNets), a genome-scale metabolic model of Tardibacter chloracetimidivorans. It holds 3 reactions and 12 genes.
The model file names no subsystems; reactions are grouped by the subsystem or pathway that their identifiers have in BiGG, VMH, KEGG or MetaCyc, so a group may be only a fragment of its pathway.

reaction | equation | compartment | EC | gene rule | PMID
rxn00992_c0: (R)-3-Hydroxybutanoate:NAD+ oxidoreductase | (R)-3-Hydroxybutanoate + NAD <-> NADH + H+ + Acetoacetate | cytosol | 1.1.1.30 | WP_072598899.1 or WP_072597246.1 | -
rxn00995_c0: Acetoacetate carboxy-lyase (acetone-forming) | Acetoacetate + H+ -> Acetone + CO2 | cytosol | 4.1.1.4 | WP_158010757.1 or WP_072598901.1 | -
rxn00290_c0: succinyl-CoA:acetoacetate CoA-transferase | Succinyl-CoA + Acetoacetate <-> Succinate + Acetoacetyl-CoA | cytosol | 2.8.3.5 | WP_072596887.1 or WP_072598968.1 or WP_072596271.1 or WP_072595529.1 or WP_072598969.1 or WP_072595528.1 or WP_072596888.1 or WP_072596270.1 | -

Genes: WP_158010757.1, WP_072598901.1, WP_072596887.1, WP_072598968.1, WP_072596271.1, WP_072595529.1, WP_072598969.1, WP_072595528.1, WP_072596888.1, WP_072596270.1, WP_072598899.1, WP_072597246.1